EMBL GEMs Lachnoanaerobaculum saburreum DNF00896: Folate Metabolism
Organism: Lachnoanaerobaculum saburreum DNF00896
10 reactions and 7 genes.
The model file names no subsystems; reactions are grouped by the subsystem or pathway that their identifiers have in BiGG, VMH, KEGG or MetaCyc, so a group may be only a fragment of its pathway.

1. Formate-tetrahydrofolate ligase, EC 6.3.4.3
   ATP + Formate + 5,6,7,8-Tetrahydrofolate → 10-Formyltetrahydrofolate + ADP + Phosphate  (cytosol)
   Genes: WP_060931865.1

2. Methenyltetrahydrofolate cyclohydrolase, EC 3.5.4.9
   H2O + 5,10-Methenyltetrahydrofolate ⇌ 10-Formyltetrahydrofolate + H+  (cytosol)
   Genes: WP_060931865.1 or WP_060932171.1 or WP_060932172.1

3. Glycolaldehyde dehydrogenase, EC 1.2.1.21
   Glycolaldehyde + H2O + NAD+ → Glycolate + 2 H+ + NADH  (cytosol)

4. Methylenetetrahydrofolate dehydrogenase (NADP), EC 1.5.1.5
   5,10-Methylenetetrahydrofolate + NADP+ ⇌ 5,10-Methenyltetrahydrofolate + NADPH  (cytosol)
   Genes: WP_060932172.1

5. Tetrahydrofolate aminomethyltransferase, EC 2.1.2.10
   H2O + 5,10-Methenyltetrahydrofolate → 5-Formyltetrahydrofolate + H+  (cytosol)
   Genes: WP_060930327.1

6. 5 formethyltetrahydrofolate cyclo ligase, EC 6.3.3.2
   5-Formyltetrahydrofolate + ATP → ADP + 5,10-Methenyltetrahydrofolate + Phosphate  (cytosol)
   Genes: WP_060932251.1

7. Methylenetetrahydrofolate dehydrogenase  NAD, EC 1.5.1.15
   5,10-Methylenetetrahydrofolate + NAD+ → 5,10-Methenyltetrahydrofolate + NADH  (cytosol)

8. 5 10 methylenetetrahydrofolatereductase  NADPH, EC 1.5.1.20
   2 H+ + 5,10-Methylenetetrahydrofolate + NADPH → 5-Methyltetrahydrofolate + NADP+  (cytosol)
   Genes: WP_060930542.1

9. Dihydrofolate reductase
   7,8-Dihydrofolate + NADP+ ⇌ NADPH + Folate  (cytosol)
   Genes: WP_060931530.1

10. Folate reductase, EC 1.5.1.3
   NADPH + Folate → 7,8-Dihydrofolate + NADP+  (cytosol)
   Genes: WP_060931530.1

Genes: WP_060931530.1, WP_060932251.1, WP_060931865.1, WP_060932171.1, WP_060932172.1, WP_060930542.1, WP_060930327.1